One subsystem of Lactobacillus crispatus strain UMNLC9 (Tjmoutinho/Lactobacillus), a genome-scale metabolic model of Lactobacillus crispatus: 96 reactions and 62 genes.
The model file names no subsystems; reactions are grouped by the subsystem or pathway that their identifiers have in BiGG, VMH, KEGG or MetaCyc, so a group may be only a fragment of its pathway.

1. hydrogenase (ubiquinone-8: 2 protons), EC 1.18.99.1
   2 H+ [cytosol] + H2 [cytosol] + Ubiquinone-8 [cytosol] -> 2 H+ [extracellular] + Ubiquinol-8 [cytosol]
   Genes: 47770__SBML_DOTHSBML_DOT__peg_._827

2. L-methionine R-oxide transport via ABC system
   H2O [cytosol] + ATP [cytosol] + L-methionine R-oxide [extracellular] -> ADP [cytosol] + Phosphate [cytosol] + H+ [cytosol] + L-methionine R-oxide [cytosol]
   Genes: (47770__SBML_DOTHSBML_DOT__peg_._1480 or 47770__SBML_DOTHSBML_DOT__peg_._1483 or 47770__SBML_DOTHSBML_DOT__peg_._1980) and 47770__SBML_DOTHSBML_DOT__peg_._1982

3. Lead (Pb+2) ABC transporter
   H2O [cytosol] + ATP [cytosol] + Pb [cytosol] -> ADP [cytosol] + Phosphate [cytosol] + H+ [cytosol] + Pb [extracellular]
   Genes: 47770__SBML_DOTHSBML_DOT__peg_._22 or 47770__SBML_DOTHSBML_DOT__peg_._578 or 47770__SBML_DOTHSBML_DOT__peg_._740

4. glycine transport in/out via proton symport, EC 2.A.3.1.-
   Glycine [extracellular] + H+ [extracellular] <-> Glycine [cytosol] + H+ [cytosol]
   Genes: 47770__SBML_DOTHSBML_DOT__peg_._136 or 47770__SBML_DOTHSBML_DOT__peg_._592

5. oligopeptide-transporting ATPase, EC 3.6.3.23, 3.A.1.5.-
   H2O [cytosol] + ATP [cytosol] + L-alanylglycine [extracellular] -> ADP [cytosol] + Phosphate [cytosol] + H+ [cytosol] + L-alanylglycine [cytosol]
   Genes: (47770__SBML_DOTHSBML_DOT__peg_._1037 or 47770__SBML_DOTHSBML_DOT__peg_._715) or (47770__SBML_DOTHSBML_DOT__peg_._1035 or 47770__SBML_DOTHSBML_DOT__peg_._717) or (47770__SBML_DOTHSBML_DOT__peg_._1038 or 47770__SBML_DOTHSBML_DOT__peg_._716) or (47770__SBML_DOTHSBML_DOT__peg_._1032 or 47770__SBML_DOTHSBML_DOT__peg_._1033 or 47770__SBML_DOTHSBML_DOT__peg_._1034 or 47770__SBML_DOTHSBML_DOT__peg_._1476 or 47770__SBML_DOTHSBML_DOT__peg_._399 or 47770__SBML_DOTHSBML_DOT__peg_._400 or 47770__SBML_DOTHSBML_DOT__peg_._720 or 47770__SBML_DOTHSBML_DOT__peg_._761 or 47770__SBML_DOTHSBML_DOT__peg_._792 or 47770__SBML_DOTHSBML_DOT__peg_._841)

6. Dipeptide transport via ABC system (ala-thr), EC 3.A.1.5.-
   H2O [cytosol] + ATP [cytosol] + ala-L-Thr-L [extracellular] -> ADP [cytosol] + Phosphate [cytosol] + H+ [cytosol] + ala-L-Thr-L [cytosol]
   Genes: (47770__SBML_DOTHSBML_DOT__peg_._1037 or 47770__SBML_DOTHSBML_DOT__peg_._715) or (47770__SBML_DOTHSBML_DOT__peg_._1035 or 47770__SBML_DOTHSBML_DOT__peg_._717) or (47770__SBML_DOTHSBML_DOT__peg_._1038 or 47770__SBML_DOTHSBML_DOT__peg_._716) or (47770__SBML_DOTHSBML_DOT__peg_._1032 or 47770__SBML_DOTHSBML_DOT__peg_._1033 or 47770__SBML_DOTHSBML_DOT__peg_._1034 or 47770__SBML_DOTHSBML_DOT__peg_._1476 or 47770__SBML_DOTHSBML_DOT__peg_._399 or 47770__SBML_DOTHSBML_DOT__peg_._400 or 47770__SBML_DOTHSBML_DOT__peg_._720 or 47770__SBML_DOTHSBML_DOT__peg_._761 or 47770__SBML_DOTHSBML_DOT__peg_._792 or 47770__SBML_DOTHSBML_DOT__peg_._841)

7. Dipeptide transport via ABC system (ala-glu), EC 3.A.1.5.-
   H2O [cytosol] + ATP [cytosol] + ala-L-glu-L [extracellular] -> ADP [cytosol] + Phosphate [cytosol] + H+ [cytosol] + ala-L-glu-L [cytosol]
   Genes: (47770__SBML_DOTHSBML_DOT__peg_._1037 or 47770__SBML_DOTHSBML_DOT__peg_._715) or (47770__SBML_DOTHSBML_DOT__peg_._1035 or 47770__SBML_DOTHSBML_DOT__peg_._717) or (47770__SBML_DOTHSBML_DOT__peg_._1038 or 47770__SBML_DOTHSBML_DOT__peg_._716) or (47770__SBML_DOTHSBML_DOT__peg_._1032 or 47770__SBML_DOTHSBML_DOT__peg_._1033 or 47770__SBML_DOTHSBML_DOT__peg_._1034 or 47770__SBML_DOTHSBML_DOT__peg_._1476 or 47770__SBML_DOTHSBML_DOT__peg_._399 or 47770__SBML_DOTHSBML_DOT__peg_._400 or 47770__SBML_DOTHSBML_DOT__peg_._720 or 47770__SBML_DOTHSBML_DOT__peg_._761 or 47770__SBML_DOTHSBML_DOT__peg_._792 or 47770__SBML_DOTHSBML_DOT__peg_._841)

8. salicin transport via PEP:Pyr PTS
   Phosphoenolpyruvate [cytosol] + Salicin [extracellular] <-> Pyruvate [cytosol] + Salicin-6P [cytosol]
   Genes: 47770__SBML_DOTHSBML_DOT__peg_._1505 and 47770__SBML_DOTHSBML_DOT__peg_._175 and 47770__SBML_DOTHSBML_DOT__peg_._175 and 47770__SBML_DOTHSBML_DOT__peg_._175

9. D-glucosamine transport via PEP:Pyr PTS
   Phosphoenolpyruvate [cytosol] + GLUM [extracellular] <-> Pyruvate [cytosol] + D-Glucosamine phosphate [cytosol]
   Genes: 47770__SBML_DOTHSBML_DOT__peg_._1505

10. D-fructose transport via PEP:Pyr PTS
   Phosphoenolpyruvate [cytosol] + D-Fructose [extracellular] <-> Pyruvate [cytosol] + D-fructose-1-phosphate [cytosol]
   Genes: 47770__SBML_DOTHSBML_DOT__peg_._1333 and 47770__SBML_DOTHSBML_DOT__peg_._1333 and 47770__SBML_DOTHSBML_DOT__peg_._1333 and 47770__SBML_DOTHSBML_DOT__peg_._1505

11. mannitol transport via PEP:Pyr PTS
   Phosphoenolpyruvate [cytosol] + D-Mannitol [extracellular] <-> Pyruvate [cytosol] + D-mannitol-1-phosphate [cytosol]
   Genes: 47770__SBML_DOTHSBML_DOT__peg_._1505

12. maltose transport via PEP:Pyr PTS
   Phosphoenolpyruvate [cytosol] + Maltose [extracellular] <-> Pyruvate [cytosol] + maltose-6-phosphate [cytosol]
   Genes: 47770__SBML_DOTHSBML_DOT__peg_._1505

13. sucrose transport via PEP:Pyr PTS
   Phosphoenolpyruvate [cytosol] + Sucrose [extracellular] <-> Pyruvate [cytosol] + 6-Phosphosucrose [cytosol]
   Genes: 47770__SBML_DOTHSBML_DOT__peg_._1505 and 47770__SBML_DOTHSBML_DOT__peg_._1899 and 47770__SBML_DOTHSBML_DOT__peg_._1899

14. Galactitol transport via PEP:Pyr PTS
   Phosphoenolpyruvate [cytosol] + Dulcose [extracellular] <-> Pyruvate [cytosol] + Galactitol 1-phosphate [cytosol]
   Genes: 47770__SBML_DOTHSBML_DOT__peg_._1505

15. N-Acetyl-D-glucosamine transport via PEP:Pyr PTS
   Phosphoenolpyruvate [cytosol] + N-Acetyl-D-glucosamine [extracellular] <-> Pyruvate [cytosol] + N-Acetyl-D-glucosamine 6-phosphate [cytosol]
   Genes: 47770__SBML_DOTHSBML_DOT__peg_._1505

16. arbutin transport via PEP:Pyr PTS
   Phosphoenolpyruvate [cytosol] + Ursin [extracellular] <-> Pyruvate [cytosol] + Arbutin-6P [cytosol]
   Genes: 47770__SBML_DOTHSBML_DOT__peg_._1505 and 47770__SBML_DOTHSBML_DOT__peg_._175 and 47770__SBML_DOTHSBML_DOT__peg_._175 and 47770__SBML_DOTHSBML_DOT__peg_._175

17. D-sorbitol transport via PEP:Pyr PTS
   Phosphoenolpyruvate [cytosol] + Sorbitol [extracellular] <-> Pyruvate [cytosol] + Sorbitol 6-phosphate [cytosol]
   Genes: 47770__SBML_DOTHSBML_DOT__peg_._1505

18. D-mannose transport via PEP:Pyr PTS
   Phosphoenolpyruvate [cytosol] + D-Mannose [extracellular] <-> Pyruvate [cytosol] + D-mannose-6-phosphate [cytosol]
   Genes: 47770__SBML_DOTHSBML_DOT__peg_._588 or (47770__SBML_DOTHSBML_DOT__peg_._1505 and 47770__SBML_DOTHSBML_DOT__peg_._586 and 47770__SBML_DOTHSBML_DOT__peg_._586 and 47770__SBML_DOTHSBML_DOT__peg_._587)

19. D-glucose transport via PEP:Pyr PTS
   D-Glucose [extracellular] + Phosphoenolpyruvate [cytosol] <-> Pyruvate [cytosol] + D-glucose-6-phosphate [cytosol]
   Genes: 47770__SBML_DOTHSBML_DOT__peg_._1505

20. trehalose transport via PEP:Pyr PTS
   Phosphoenolpyruvate [cytosol] + TRHL [extracellular] <-> Pyruvate [cytosol] + Trehalose 6-phosphate [cytosol]
   Genes: 47770__SBML_DOTHSBML_DOT__peg_._1505 and 47770__SBML_DOTHSBML_DOT__peg_._1754 and 47770__SBML_DOTHSBML_DOT__peg_._1754

21. cellobiose transport via PEP:Pyr PTS
   Phosphoenolpyruvate [cytosol] + CELB [extracellular] <-> Pyruvate [cytosol] + cellobiose 6-phoshate [cytosol]
   Genes: (47770__SBML_DOTHSBML_DOT__peg_._1422 or 47770__SBML_DOTHSBML_DOT__peg_._1423 or 47770__SBML_DOTHSBML_DOT__peg_._320 or 47770__SBML_DOTHSBML_DOT__peg_._391) or 47770__SBML_DOTHSBML_DOT__peg_._314

22. Cadmium-translocating P-type ATPase, EC 3.6.3.3, 3.6.3.46, 3.A.3.-.-
   H2O [cytosol] + ATP [cytosol] + Cd2+ [cytosol] -> ADP [cytosol] + Phosphate [cytosol] + H+ [cytosol] + Cd2+ [extracellular]
   Genes: 47770__SBML_DOTHSBML_DOT__peg_._22 or 47770__SBML_DOTHSBML_DOT__peg_._578 or 47770__SBML_DOTHSBML_DOT__peg_._740

23. ATP phosphohydrolase (glycerol-3-phosphate-importing), EC 3.6.3.20, 7.6.2.j
   H2O [cytosol] + ATP [cytosol] + Glycerol-3-phosphate [extracellular] -> ADP [cytosol] + Phosphate [cytosol] + H+ [cytosol] + Glycerol-3-phosphate [cytosol]
   Genes: 47770__SBML_DOTHSBML_DOT__peg_._1233 or 47770__SBML_DOTHSBML_DOT__peg_._1235

24. H2Ot5
   H2O [cytosol] -> H2O [extracellular]

25. oligopeptide-transporting ATPase, EC 3.6.3.23, 3.A.1.5.-
   H2O [cytosol] + ATP [cytosol] + Cys-Gly [extracellular] -> ADP [cytosol] + Phosphate [cytosol] + H+ [cytosol] + Cys-Gly [cytosol]
   Genes: (47770__SBML_DOTHSBML_DOT__peg_._1037 or 47770__SBML_DOTHSBML_DOT__peg_._715) or (47770__SBML_DOTHSBML_DOT__peg_._1035 or 47770__SBML_DOTHSBML_DOT__peg_._717) or (47770__SBML_DOTHSBML_DOT__peg_._1038 or 47770__SBML_DOTHSBML_DOT__peg_._716) or (47770__SBML_DOTHSBML_DOT__peg_._1032 or 47770__SBML_DOTHSBML_DOT__peg_._1033 or 47770__SBML_DOTHSBML_DOT__peg_._1034 or 47770__SBML_DOTHSBML_DOT__peg_._1476 or 47770__SBML_DOTHSBML_DOT__peg_._399 or 47770__SBML_DOTHSBML_DOT__peg_._400 or 47770__SBML_DOTHSBML_DOT__peg_._720 or 47770__SBML_DOTHSBML_DOT__peg_._761 or 47770__SBML_DOTHSBML_DOT__peg_._792 or 47770__SBML_DOTHSBML_DOT__peg_._841)

26. oligopeptide-transporting ATPase, EC 3.6.3.23, 3.A.1.5.-
   H2O [cytosol] + ATP [cytosol] + Gly-Met [extracellular] -> ADP [cytosol] + Phosphate [cytosol] + H+ [cytosol] + Gly-Met [cytosol]
   Genes: (47770__SBML_DOTHSBML_DOT__peg_._1037 or 47770__SBML_DOTHSBML_DOT__peg_._715) or (47770__SBML_DOTHSBML_DOT__peg_._1035 or 47770__SBML_DOTHSBML_DOT__peg_._717) or (47770__SBML_DOTHSBML_DOT__peg_._1038 or 47770__SBML_DOTHSBML_DOT__peg_._716) or (47770__SBML_DOTHSBML_DOT__peg_._1032 or 47770__SBML_DOTHSBML_DOT__peg_._1033 or 47770__SBML_DOTHSBML_DOT__peg_._1034 or 47770__SBML_DOTHSBML_DOT__peg_._1476 or 47770__SBML_DOTHSBML_DOT__peg_._399 or 47770__SBML_DOTHSBML_DOT__peg_._400 or 47770__SBML_DOTHSBML_DOT__peg_._720 or 47770__SBML_DOTHSBML_DOT__peg_._761 or 47770__SBML_DOTHSBML_DOT__peg_._792 or 47770__SBML_DOTHSBML_DOT__peg_._841)

27. phosphate-transporting ATPase, EC 3.6.3.27, 3.A.1.7.-, 7.3.2.1
   H2O [cytosol] + ATP [cytosol] + Phosphate [extracellular] <-> ADP [cytosol] + 2 Phosphate [cytosol] + H+ [cytosol]
   Genes: (47770__SBML_DOTHSBML_DOT__peg_._1864 or 47770__SBML_DOTHSBML_DOT__peg_._1865) and 47770__SBML_DOTHSBML_DOT__peg_._1861 and 47770__SBML_DOTHSBML_DOT__peg_._1862 and 47770__SBML_DOTHSBML_DOT__peg_._1863

28. nonpolar-amino-acid-transporting ATPase, EC 3.6.3.22
   H2O [cytosol] + ATP [cytosol] + L-Methionine [extracellular] -> ADP [cytosol] + Phosphate [cytosol] + L-Methionine [cytosol] + H+ [cytosol]
   Genes: (47770__SBML_DOTHSBML_DOT__peg_._1480 or 47770__SBML_DOTHSBML_DOT__peg_._1483 or 47770__SBML_DOTHSBML_DOT__peg_._1980) and 47770__SBML_DOTHSBML_DOT__peg_._1982

29. cytochrome oxidase bo3 (ubiquinol-8: 2.5 protons)
   0.5 O2 [cytosol] + 2.5 H+ [cytosol] + Ubiquinol-8 [cytosol] -> H2O [cytosol] + 2.5 H+ [extracellular] + Ubiquinone-8 [cytosol]
   Genes: 47770__SBML_DOTHSBML_DOT__peg_._826 and 47770__SBML_DOTHSBML_DOT__peg_._827

30. zinc transport via ABC system, EC 3.A.1.15.-, 7.2.2.s
   H2O [cytosol] + ATP [cytosol] + Zn2+ [extracellular] -> ADP [cytosol] + Phosphate [cytosol] + Zn2+ [cytosol] + H+ [cytosol]
   Genes: 47770__SBML_DOTHSBML_DOT__peg_._1336

31. oligopeptide-transporting ATPase, EC 3.6.3.23, 3.A.1.5.-
   H2O [cytosol] + ATP [cytosol] + ala-L-asp-L [extracellular] -> ADP [cytosol] + Phosphate [cytosol] + H+ [cytosol] + ala-L-asp-L [cytosol]
   Genes: (47770__SBML_DOTHSBML_DOT__peg_._1037 or 47770__SBML_DOTHSBML_DOT__peg_._715) or (47770__SBML_DOTHSBML_DOT__peg_._1035 or 47770__SBML_DOTHSBML_DOT__peg_._717) or (47770__SBML_DOTHSBML_DOT__peg_._1038 or 47770__SBML_DOTHSBML_DOT__peg_._716) or (47770__SBML_DOTHSBML_DOT__peg_._1032 or 47770__SBML_DOTHSBML_DOT__peg_._1033 or 47770__SBML_DOTHSBML_DOT__peg_._1034 or 47770__SBML_DOTHSBML_DOT__peg_._1476 or 47770__SBML_DOTHSBML_DOT__peg_._399 or 47770__SBML_DOTHSBML_DOT__peg_._400 or 47770__SBML_DOTHSBML_DOT__peg_._720 or 47770__SBML_DOTHSBML_DOT__peg_._761 or 47770__SBML_DOTHSBML_DOT__peg_._792 or 47770__SBML_DOTHSBML_DOT__peg_._841)

32. Gly-Phe ABC transporters, EC 3.A.1.5.-
   H2O [cytosol] + ATP [cytosol] + Gly-Phe [extracellular] -> ADP [cytosol] + Phosphate [cytosol] + H+ [cytosol] + Gly-Phe [cytosol]
   Genes: (47770__SBML_DOTHSBML_DOT__peg_._1037 or 47770__SBML_DOTHSBML_DOT__peg_._715) or (47770__SBML_DOTHSBML_DOT__peg_._1035 or 47770__SBML_DOTHSBML_DOT__peg_._717) or (47770__SBML_DOTHSBML_DOT__peg_._1038 or 47770__SBML_DOTHSBML_DOT__peg_._716) or (47770__SBML_DOTHSBML_DOT__peg_._1032 or 47770__SBML_DOTHSBML_DOT__peg_._1033 or 47770__SBML_DOTHSBML_DOT__peg_._1034 or 47770__SBML_DOTHSBML_DOT__peg_._1476 or 47770__SBML_DOTHSBML_DOT__peg_._399 or 47770__SBML_DOTHSBML_DOT__peg_._400 or 47770__SBML_DOTHSBML_DOT__peg_._720 or 47770__SBML_DOTHSBML_DOT__peg_._761 or 47770__SBML_DOTHSBML_DOT__peg_._792 or 47770__SBML_DOTHSBML_DOT__peg_._841)

33. D-serine transport via proton symport, EC 2.A.3.1.-
   H+ [extracellular] + D-Serine [extracellular] <-> H+ [cytosol] + D-Serine [cytosol]
   Genes: 47770__SBML_DOTHSBML_DOT__peg_._136 or 47770__SBML_DOTHSBML_DOT__peg_._592

34. 4-aminobutyrate/glutamate antiport
   L-Glutamate [extracellular] + GABA [cytosol] <-> L-Glutamate [cytosol] + GABA [extracellular]
   Genes: 47770__SBML_DOTHSBML_DOT__peg_._1260

35. SERt2, EC 2.A.42.-.-
   L-Serine [extracellular] + H+ [extracellular] <-> L-Serine [cytosol] + H+ [cytosol]
   Genes: 47770__SBML_DOTHSBML_DOT__peg_._136 or 47770__SBML_DOTHSBML_DOT__peg_._592

36. D-methionine transport via ABC system, EC 7.4.2.j
   H2O [cytosol] + ATP [cytosol] + D-Methionine [extracellular] -> ADP [cytosol] + Phosphate [cytosol] + H+ [cytosol] + D-Methionine [cytosol]
   Genes: (47770__SBML_DOTHSBML_DOT__peg_._1480 or 47770__SBML_DOTHSBML_DOT__peg_._1483 or 47770__SBML_DOTHSBML_DOT__peg_._1980) and 47770__SBML_DOTHSBML_DOT__peg_._1982

37. Gly-Cys ABC transporters, EC 3.A.1.5.-
   H2O [cytosol] + ATP [cytosol] + Gly-Cys [extracellular] -> ADP [cytosol] + Phosphate [cytosol] + H+ [cytosol] + Gly-Cys [cytosol]
   Genes: (47770__SBML_DOTHSBML_DOT__peg_._1037 or 47770__SBML_DOTHSBML_DOT__peg_._715) or (47770__SBML_DOTHSBML_DOT__peg_._1035 or 47770__SBML_DOTHSBML_DOT__peg_._717) or (47770__SBML_DOTHSBML_DOT__peg_._1038 or 47770__SBML_DOTHSBML_DOT__peg_._716) or (47770__SBML_DOTHSBML_DOT__peg_._1032 or 47770__SBML_DOTHSBML_DOT__peg_._1033 or 47770__SBML_DOTHSBML_DOT__peg_._1034 or 47770__SBML_DOTHSBML_DOT__peg_._1476 or 47770__SBML_DOTHSBML_DOT__peg_._399 or 47770__SBML_DOTHSBML_DOT__peg_._400 or 47770__SBML_DOTHSBML_DOT__peg_._720 or 47770__SBML_DOTHSBML_DOT__peg_._761 or 47770__SBML_DOTHSBML_DOT__peg_._792 or 47770__SBML_DOTHSBML_DOT__peg_._841)

38. Xanthine ion-coupled transport, EC 2.A.40.-.-
   H+ [extracellular] + XAN [extracellular] <-> H+ [cytosol] + XAN [cytosol]
   Genes: 47770__SBML_DOTHSBML_DOT__peg_._1306

39. oligopeptide-transporting ATPase, EC 3.6.3.23, 3.A.1.5.-
   H2O [cytosol] + ATP [cytosol] + Gly-Gln [extracellular] -> ADP [cytosol] + Phosphate [cytosol] + H+ [cytosol] + Gly-Gln [cytosol]
   Genes: (47770__SBML_DOTHSBML_DOT__peg_._1037 or 47770__SBML_DOTHSBML_DOT__peg_._715) or (47770__SBML_DOTHSBML_DOT__peg_._1035 or 47770__SBML_DOTHSBML_DOT__peg_._717) or (47770__SBML_DOTHSBML_DOT__peg_._1038 or 47770__SBML_DOTHSBML_DOT__peg_._716) or (47770__SBML_DOTHSBML_DOT__peg_._1032 or 47770__SBML_DOTHSBML_DOT__peg_._1033 or 47770__SBML_DOTHSBML_DOT__peg_._1034 or 47770__SBML_DOTHSBML_DOT__peg_._1476 or 47770__SBML_DOTHSBML_DOT__peg_._399 or 47770__SBML_DOTHSBML_DOT__peg_._400 or 47770__SBML_DOTHSBML_DOT__peg_._720 or 47770__SBML_DOTHSBML_DOT__peg_._761 or 47770__SBML_DOTHSBML_DOT__peg_._792 or 47770__SBML_DOTHSBML_DOT__peg_._841)

40. riboflavin transport in via proton symport
   H+ [extracellular] + Riboflavin [extracellular] <-> H+ [cytosol] + Riboflavin [cytosol]
   Genes: 47770__SBML_DOTHSBML_DOT__peg_._1637

41. ATP phosphohydrolase (disaccharide-importing), EC 3.6.3.18
   H2O [cytosol] + ATP [cytosol] + Amylotriose [extracellular] -> ADP [cytosol] + Phosphate [cytosol] + H+ [cytosol] + Amylotriose [cytosol]
   Genes: 47770__SBML_DOTHSBML_DOT__peg_._1390

42. D-alanine transport via proton symport, EC 2.A.3.1.-
   H+ [extracellular] + D-Alanine [extracellular] <-> H+ [cytosol] + D-Alanine [cytosol]
   Genes: (47770__SBML_DOTHSBML_DOT__peg_._136 or 47770__SBML_DOTHSBML_DOT__peg_._592) or (47770__SBML_DOTHSBML_DOT__peg_._136 or 47770__SBML_DOTHSBML_DOT__peg_._592)

43. Na+/malate symporter
   L-Malate [extracellular] + Na+ [extracellular] <-> L-Malate [cytosol] + Na+ [cytosol]
   Genes: 47770__SBML_DOTHSBML_DOT__peg_._1988

44. Maltose permease MAL31, EC 2.A.56.-.-
   H+ [extracellular] + L-Malate [extracellular] <-> H+ [cytosol] + L-Malate [cytosol]
   Genes: 47770__SBML_DOTHSBML_DOT__peg_._1988

45. Maltose-ABC transport, EC 3.6.3.18, 3.6.3.19, 3.A.1.1.-
   H2O [cytosol] + ATP [cytosol] + Maltose [extracellular] -> ADP [cytosol] + Phosphate [cytosol] + H+ [cytosol] + Maltose [cytosol]
   Genes: 47770__SBML_DOTHSBML_DOT__peg_._1390

46. Gly-Try ABC transporters, EC 3.A.1.5.-
   H2O [cytosol] + ATP [cytosol] + Gly-Tyr [extracellular] -> ADP [cytosol] + Phosphate [cytosol] + H+ [cytosol] + Gly-Tyr [cytosol]
   Genes: (47770__SBML_DOTHSBML_DOT__peg_._1037 or 47770__SBML_DOTHSBML_DOT__peg_._715) or (47770__SBML_DOTHSBML_DOT__peg_._1035 or 47770__SBML_DOTHSBML_DOT__peg_._717) or (47770__SBML_DOTHSBML_DOT__peg_._1038 or 47770__SBML_DOTHSBML_DOT__peg_._716) or (47770__SBML_DOTHSBML_DOT__peg_._1032 or 47770__SBML_DOTHSBML_DOT__peg_._1033 or 47770__SBML_DOTHSBML_DOT__peg_._1034 or 47770__SBML_DOTHSBML_DOT__peg_._1476 or 47770__SBML_DOTHSBML_DOT__peg_._399 or 47770__SBML_DOTHSBML_DOT__peg_._400 or 47770__SBML_DOTHSBML_DOT__peg_._720 or 47770__SBML_DOTHSBML_DOT__peg_._761 or 47770__SBML_DOTHSBML_DOT__peg_._792 or 47770__SBML_DOTHSBML_DOT__peg_._841)

47. ATP phosphohydrolase (ferric-ion-transporting), EC 3.6.3.30, 7.2.2.e
   H2O [cytosol] + ATP [cytosol] + fe3 [extracellular] -> ADP [cytosol] + Phosphate [cytosol] + H+ [cytosol] + fe3 [cytosol]

48. Proton sodium antiport
   H+ [cytosol] + Na+ [extracellular] <-> H+ [extracellular] + Na+ [cytosol]
   Genes: 47770__SBML_DOTHSBML_DOT__peg_._110 or 47770__SBML_DOTHSBML_DOT__peg_._110

49. cobalt transport in/out via permease (no H+)
   Co2+ [cytosol] <-> Co2+ [extracellular]
   Genes: 47770__SBML_DOTHSBML_DOT__peg_._1238

50. L-methionine S-oxide transport via ABC system
   H2O [cytosol] + ATP [cytosol] + L-Methionine S-oxide [extracellular] -> ADP [cytosol] + Phosphate [cytosol] + H+ [cytosol] + L-Methionine S-oxide [cytosol]
   Genes: (47770__SBML_DOTHSBML_DOT__peg_._1480 or 47770__SBML_DOTHSBML_DOT__peg_._1483 or 47770__SBML_DOTHSBML_DOT__peg_._1980) and 47770__SBML_DOTHSBML_DOT__peg_._1982

51. Transport of a-ketoglutarate, extracellular, EC 2.A.1.6.-
   2-Oxoglutarate [extracellular] + H+ [extracellular] <-> 2-Oxoglutarate [cytosol] + H+ [cytosol]
   Genes: 47770__SBML_DOTHSBML_DOT__peg_._1988

52. Mercury (Hg+2) ABC transporter
   H2O [cytosol] + ATP [cytosol] + Hg2+ [cytosol] -> ADP [cytosol] + Phosphate [cytosol] + H+ [cytosol] + Hg2+ [extracellular]
   Genes: 47770__SBML_DOTHSBML_DOT__peg_._22 or 47770__SBML_DOTHSBML_DOT__peg_._578 or 47770__SBML_DOTHSBML_DOT__peg_._740

53. oligopeptide-transporting ATPase, EC 3.6.3.23, 3.A.1.5.-
   H2O [cytosol] + ATP [cytosol] + Ala-Leu [extracellular] -> ADP [cytosol] + Phosphate [cytosol] + H+ [cytosol] + Ala-Leu [cytosol]
   Genes: (47770__SBML_DOTHSBML_DOT__peg_._1037 or 47770__SBML_DOTHSBML_DOT__peg_._715) or (47770__SBML_DOTHSBML_DOT__peg_._1035 or 47770__SBML_DOTHSBML_DOT__peg_._717) or (47770__SBML_DOTHSBML_DOT__peg_._1038 or 47770__SBML_DOTHSBML_DOT__peg_._716) or (47770__SBML_DOTHSBML_DOT__peg_._1032 or 47770__SBML_DOTHSBML_DOT__peg_._1033 or 47770__SBML_DOTHSBML_DOT__peg_._1034 or 47770__SBML_DOTHSBML_DOT__peg_._1476 or 47770__SBML_DOTHSBML_DOT__peg_._399 or 47770__SBML_DOTHSBML_DOT__peg_._400 or 47770__SBML_DOTHSBML_DOT__peg_._720 or 47770__SBML_DOTHSBML_DOT__peg_._761 or 47770__SBML_DOTHSBML_DOT__peg_._792 or 47770__SBML_DOTHSBML_DOT__peg_._841)

54. oligopeptide-transporting ATPase, EC 3.6.3.23
   H2O [cytosol] + ATP [cytosol] + gly-asp-L [extracellular] -> ADP [cytosol] + Phosphate [cytosol] + H+ [cytosol] + gly-asp-L [cytosol]
   Genes: (47770__SBML_DOTHSBML_DOT__peg_._1037 or 47770__SBML_DOTHSBML_DOT__peg_._715) or (47770__SBML_DOTHSBML_DOT__peg_._1035 or 47770__SBML_DOTHSBML_DOT__peg_._717) or (47770__SBML_DOTHSBML_DOT__peg_._1038 or 47770__SBML_DOTHSBML_DOT__peg_._716) or (47770__SBML_DOTHSBML_DOT__peg_._1032 or 47770__SBML_DOTHSBML_DOT__peg_._1033 or 47770__SBML_DOTHSBML_DOT__peg_._1034 or 47770__SBML_DOTHSBML_DOT__peg_._1476 or 47770__SBML_DOTHSBML_DOT__peg_._399 or 47770__SBML_DOTHSBML_DOT__peg_._400 or 47770__SBML_DOTHSBML_DOT__peg_._720 or 47770__SBML_DOTHSBML_DOT__peg_._761 or 47770__SBML_DOTHSBML_DOT__peg_._792 or 47770__SBML_DOTHSBML_DOT__peg_._841)

55. cytochrome oxidase bd (menaquinol-8: 2 protons)
   0.5 O2 [cytosol] + 2 H+ [cytosol] + Menaquinol 8 [cytosol] -> H2O [cytosol] + 2 H+ [extracellular] + Menaquinone 8 [cytosol]
   Genes: 47770__SBML_DOTHSBML_DOT__peg_._827 or 47770__SBML_DOTHSBML_DOT__peg_._826

56. Hypoxanthine ion-coupled transport
   H+ [extracellular] + HYXN [extracellular] <-> H+ [cytosol] + HYXN [cytosol]
   Genes: 47770__SBML_DOTHSBML_DOT__peg_._5 or 47770__SBML_DOTHSBML_DOT__peg_._74

57. Dipeptide transport via ABC system (gly-pro-L), EC 3.A.1.5.-
   H2O [cytosol] + ATP [cytosol] + gly-pro-L [extracellular] -> ADP [cytosol] + Phosphate [cytosol] + H+ [cytosol] + gly-pro-L [cytosol]
   Genes: (47770__SBML_DOTHSBML_DOT__peg_._1037 or 47770__SBML_DOTHSBML_DOT__peg_._715) or (47770__SBML_DOTHSBML_DOT__peg_._1035 or 47770__SBML_DOTHSBML_DOT__peg_._717) or (47770__SBML_DOTHSBML_DOT__peg_._1038 or 47770__SBML_DOTHSBML_DOT__peg_._716) or (47770__SBML_DOTHSBML_DOT__peg_._1032 or 47770__SBML_DOTHSBML_DOT__peg_._1033 or 47770__SBML_DOTHSBML_DOT__peg_._1034 or 47770__SBML_DOTHSBML_DOT__peg_._1476 or 47770__SBML_DOTHSBML_DOT__peg_._399 or 47770__SBML_DOTHSBML_DOT__peg_._400 or 47770__SBML_DOTHSBML_DOT__peg_._720 or 47770__SBML_DOTHSBML_DOT__peg_._761 or 47770__SBML_DOTHSBML_DOT__peg_._792 or 47770__SBML_DOTHSBML_DOT__peg_._841)

58. maltohexaose transport via ABC system
   H2O [cytosol] + ATP [cytosol] + Maltohexaose [extracellular] -> ADP [cytosol] + Phosphate [cytosol] + H+ [cytosol] + Maltohexaose [cytosol]
   Genes: 47770__SBML_DOTHSBML_DOT__peg_._1390

59. Gly-Leu ABC transporters, EC 3.A.1.5.-
   H2O [cytosol] + ATP [cytosol] + Gly-Leu [extracellular] -> ADP [cytosol] + Phosphate [cytosol] + H+ [cytosol] + Gly-Leu [cytosol]
   Genes: (47770__SBML_DOTHSBML_DOT__peg_._1037 or 47770__SBML_DOTHSBML_DOT__peg_._715) or (47770__SBML_DOTHSBML_DOT__peg_._1035 or 47770__SBML_DOTHSBML_DOT__peg_._717) or (47770__SBML_DOTHSBML_DOT__peg_._1038 or 47770__SBML_DOTHSBML_DOT__peg_._716) or (47770__SBML_DOTHSBML_DOT__peg_._1032 or 47770__SBML_DOTHSBML_DOT__peg_._1033 or 47770__SBML_DOTHSBML_DOT__peg_._1034 or 47770__SBML_DOTHSBML_DOT__peg_._1476 or 47770__SBML_DOTHSBML_DOT__peg_._399 or 47770__SBML_DOTHSBML_DOT__peg_._400 or 47770__SBML_DOTHSBML_DOT__peg_._720 or 47770__SBML_DOTHSBML_DOT__peg_._761 or 47770__SBML_DOTHSBML_DOT__peg_._792 or 47770__SBML_DOTHSBML_DOT__peg_._841)

60. O2 transport via diffusion
   O2 [extracellular] <-> O2 [cytosol]

61. Dipeptide transport via ABC system (gly-glu)
   H2O [cytosol] + ATP [cytosol] + gly-glu-L [extracellular] -> ADP [cytosol] + Phosphate [cytosol] + H+ [cytosol] + gly-glu-L [cytosol]
   Genes: (47770__SBML_DOTHSBML_DOT__peg_._1037 or 47770__SBML_DOTHSBML_DOT__peg_._715) or (47770__SBML_DOTHSBML_DOT__peg_._1035 or 47770__SBML_DOTHSBML_DOT__peg_._717) or (47770__SBML_DOTHSBML_DOT__peg_._1038 or 47770__SBML_DOTHSBML_DOT__peg_._716) or (47770__SBML_DOTHSBML_DOT__peg_._1032 or 47770__SBML_DOTHSBML_DOT__peg_._1033 or 47770__SBML_DOTHSBML_DOT__peg_._1034 or 47770__SBML_DOTHSBML_DOT__peg_._1476 or 47770__SBML_DOTHSBML_DOT__peg_._399 or 47770__SBML_DOTHSBML_DOT__peg_._400 or 47770__SBML_DOTHSBML_DOT__peg_._720 or 47770__SBML_DOTHSBML_DOT__peg_._761 or 47770__SBML_DOTHSBML_DOT__peg_._792 or 47770__SBML_DOTHSBML_DOT__peg_._841)

62. oligopeptide-transporting ATPase, EC 3.6.3.23, 3.A.1.5.-
   H2O [cytosol] + ATP [cytosol] + Ala-Gln [extracellular] -> ADP [cytosol] + Phosphate [cytosol] + H+ [cytosol] + Ala-Gln [cytosol]
   Genes: (47770__SBML_DOTHSBML_DOT__peg_._1037 or 47770__SBML_DOTHSBML_DOT__peg_._715) or (47770__SBML_DOTHSBML_DOT__peg_._1035 or 47770__SBML_DOTHSBML_DOT__peg_._717) or (47770__SBML_DOTHSBML_DOT__peg_._1038 or 47770__SBML_DOTHSBML_DOT__peg_._716) or (47770__SBML_DOTHSBML_DOT__peg_._1032 or 47770__SBML_DOTHSBML_DOT__peg_._1033 or 47770__SBML_DOTHSBML_DOT__peg_._1034 or 47770__SBML_DOTHSBML_DOT__peg_._1476 or 47770__SBML_DOTHSBML_DOT__peg_._399 or 47770__SBML_DOTHSBML_DOT__peg_._400 or 47770__SBML_DOTHSBML_DOT__peg_._720 or 47770__SBML_DOTHSBML_DOT__peg_._761 or 47770__SBML_DOTHSBML_DOT__peg_._792 or 47770__SBML_DOTHSBML_DOT__peg_._841)

63. Uracil permease, EC 2.A.40.-.-
   H+ [extracellular] + Uracil [extracellular] <-> H+ [cytosol] + Uracil [cytosol]
   Genes: 47770__SBML_DOTHSBML_DOT__peg_._1186

64. ATP phosphohydrolase (polar-amino-acid-importing), EC 3.6.3.21, 7.4.2.1
   H2O [cytosol] + ATP [cytosol] + L-Glutamine [extracellular] -> ADP [cytosol] + Phosphate [cytosol] + L-Glutamine [cytosol] + H+ [cytosol]
   Genes: 47770__SBML_DOTHSBML_DOT__peg_._355

65. Dipeptide transport via ABC system (met-ala), EC 3.A.1.5.-
   H2O [cytosol] + ATP [cytosol] + met-L-ala-L [extracellular] -> ADP [cytosol] + Phosphate [cytosol] + H+ [cytosol] + met-L-ala-L [cytosol]
   Genes: (47770__SBML_DOTHSBML_DOT__peg_._1037 or 47770__SBML_DOTHSBML_DOT__peg_._715) or (47770__SBML_DOTHSBML_DOT__peg_._1035 or 47770__SBML_DOTHSBML_DOT__peg_._717) or (47770__SBML_DOTHSBML_DOT__peg_._1038 or 47770__SBML_DOTHSBML_DOT__peg_._716) or (47770__SBML_DOTHSBML_DOT__peg_._1032 or 47770__SBML_DOTHSBML_DOT__peg_._1033 or 47770__SBML_DOTHSBML_DOT__peg_._1034 or 47770__SBML_DOTHSBML_DOT__peg_._1476 or 47770__SBML_DOTHSBML_DOT__peg_._399 or 47770__SBML_DOTHSBML_DOT__peg_._400 or 47770__SBML_DOTHSBML_DOT__peg_._720 or 47770__SBML_DOTHSBML_DOT__peg_._761 or 47770__SBML_DOTHSBML_DOT__peg_._792 or 47770__SBML_DOTHSBML_DOT__peg_._841)

66. Dipeptide transport via ABC system (gly-asn), EC 3.A.1.5.-
   H2O [cytosol] + ATP [cytosol] + gly-asn-L [extracellular] -> ADP [cytosol] + Phosphate [cytosol] + H+ [cytosol] + gly-asn-L [cytosol]
   Genes: (47770__SBML_DOTHSBML_DOT__peg_._1037 or 47770__SBML_DOTHSBML_DOT__peg_._715) or (47770__SBML_DOTHSBML_DOT__peg_._1035 or 47770__SBML_DOTHSBML_DOT__peg_._717) or (47770__SBML_DOTHSBML_DOT__peg_._1038 or 47770__SBML_DOTHSBML_DOT__peg_._716) or (47770__SBML_DOTHSBML_DOT__peg_._1032 or 47770__SBML_DOTHSBML_DOT__peg_._1033 or 47770__SBML_DOTHSBML_DOT__peg_._1034 or 47770__SBML_DOTHSBML_DOT__peg_._1476 or 47770__SBML_DOTHSBML_DOT__peg_._399 or 47770__SBML_DOTHSBML_DOT__peg_._400 or 47770__SBML_DOTHSBML_DOT__peg_._720 or 47770__SBML_DOTHSBML_DOT__peg_._761 or 47770__SBML_DOTHSBML_DOT__peg_._792 or 47770__SBML_DOTHSBML_DOT__peg_._841)

67. Potassium uptake, EC 1.A.1.-.-
   K+ [extracellular] <-> K+ [cytosol]
   Genes: 47770__SBML_DOTHSBML_DOT__peg_._1923

68. oligopeptide-transporting ATPase, EC 3.6.3.23, 3.A.1.5.-
   H2O [cytosol] + ATP [cytosol] + Ala-His [extracellular] -> ADP [cytosol] + Phosphate [cytosol] + H+ [cytosol] + Ala-His [cytosol]
   Genes: (47770__SBML_DOTHSBML_DOT__peg_._1037 or 47770__SBML_DOTHSBML_DOT__peg_._715) or (47770__SBML_DOTHSBML_DOT__peg_._1035 or 47770__SBML_DOTHSBML_DOT__peg_._717) or (47770__SBML_DOTHSBML_DOT__peg_._1038 or 47770__SBML_DOTHSBML_DOT__peg_._716) or (47770__SBML_DOTHSBML_DOT__peg_._1032 or 47770__SBML_DOTHSBML_DOT__peg_._1033 or 47770__SBML_DOTHSBML_DOT__peg_._1034 or 47770__SBML_DOTHSBML_DOT__peg_._1476 or 47770__SBML_DOTHSBML_DOT__peg_._399 or 47770__SBML_DOTHSBML_DOT__peg_._400 or 47770__SBML_DOTHSBML_DOT__peg_._720 or 47770__SBML_DOTHSBML_DOT__peg_._761 or 47770__SBML_DOTHSBML_DOT__peg_._792 or 47770__SBML_DOTHSBML_DOT__peg_._841)

69. thiamine transport via ABC system, EC 7.6.2.p
   H2O [cytosol] + ATP [cytosol] + Thiamin [extracellular] -> ADP [cytosol] + Phosphate [cytosol] + H+ [cytosol] + Thiamin [cytosol]
   Genes: 47770__SBML_DOTHSBML_DOT__peg_._620 and 47770__SBML_DOTHSBML_DOT__peg_._621

70. CO2 transporter via diffusion
   CO2 [extracellular] <-> CO2 [cytosol]

71. sulfate transport in via proton symport, EC 2.A.53.-.-
   Sulfate [extracellular] + H+ [extracellular] -> Sulfate [cytosol] + H+ [cytosol]

72. NADP transporter
   NADP [extracellular] -> NADP [cytosol]

73. L-tryptophan transport in via proton symport, EC 2.A.3.1.-
   L-Tryptophan [extracellular] + H+ [extracellular] -> L-Tryptophan [cytosol] + H+ [cytosol]

74. folate transport via proton simport
   H+ [extracellular] + Folate [extracellular] -> H+ [cytosol] + Folate [cytosol]

75. Transport of putrescine, extracellular
   H+ [extracellular] + Putrescine [extracellular] -> H+ [cytosol] + Putrescine [cytosol]

76. Cobinamide transport via ABC system, EC 7.6.2.g
   H2O [cytosol] + ATP [cytosol] + Cobinamide [extracellular] -> ADP [cytosol] + Phosphate [cytosol] + H+ [cytosol] + Cobinamide [cytosol]

77. Guanosine ion-coupled transport
   H+ [extracellular] + Guanosine [extracellular] -> H+ [cytosol] + Guanosine [cytosol]

78. NADH dehydrogenase (demethylmenaquinone-8 & 2.8 protons), EC 1.6.5.3
   NAD [cytosol] + 2.8 H+ [extracellular] + 2-Demethylmenaquinol 8 [cytosol] -> NADH [cytosol] + 3.8 H+ [cytosol] + 2-Demethylmenaquinone 8 [cytosol]

79. Heme transport via ABC system
   H2O [cytosol] + ATP [cytosol] + Heme [extracellular] -> ADP [cytosol] + Phosphate [cytosol] + Heme [cytosol] + H+ [cytosol]

80. chlorideion transport out via diffusion
   Cl- [extracellular] -> Cl- [cytosol]

81. Dephospho-CoA transporter
   2 H+ [extracellular] + Dephospho-CoA [extracellular] -> 2 H+ [cytosol] + Dephospho-CoA [cytosol]

82. calcium transport in/out via proton antiporter, EC 2.A.19.-.-
   Ca2+ [extracellular] + H+ [cytosol] -> Ca2+ [cytosol] + H+ [extracellular]

83. spermidine transport via ABC system, EC 3.6.3.31
   H2O [cytosol] + ATP [cytosol] + Spermidine [extracellular] -> ADP [cytosol] + Phosphate [cytosol] + H+ [cytosol] + Spermidine [cytosol]

84. Branched chain amino acid:H+ symporter (Isoleucine)
   H+ [extracellular] + L-Isoleucine [extracellular] -> H+ [cytosol] + L-Isoleucine [cytosol]

85. L-lysine reversible transport via proton symport
   L-Lysine [extracellular] + H+ [extracellular] -> L-Lysine [cytosol] + H+ [cytosol]

86. manganese transport in via proton symport, EC 2.A.55.-.-
   Mn2+ [extracellular] + H+ [extracellular] -> Mn2+ [cytosol] + H+ [cytosol]

87. Menaquinone transport
   Menaquinone 7 [extracellular] -> Menaquinone 7 [cytosol]

88. Octadecanoate transport via proton symport
   H+ [extracellular] + ocdca [extracellular] -> H+ [cytosol] + ocdca [cytosol]

89. CoA transporter
   CoA [extracellular] -> CoA [cytosol]

90. ARGt2
   L-Arginine [extracellular] + H+ [extracellular] -> L-Arginine [cytosol] + H+ [cytosol]

91. M-diaminopimelic acid ABC transport, EC 7.4.2.-
   H2O [cytosol] + ATP [cytosol] + meso-2,6-Diaminopimelate [extracellular] -> ADP [cytosol] + Phosphate [cytosol] + H+ [cytosol] + meso-2,6-Diaminopimelate [cytosol]

92. L-valine transport in via proton symport
   H+ [extracellular] + L-Valine [extracellular] -> H+ [cytosol] + L-Valine [cytosol]

93. Copper transport via ABC system
   H2O [cytosol] + ATP [cytosol] + Cu2+ [extracellular] -> ADP [cytosol] + Phosphate [cytosol] + Cu2+ [cytosol] + H+ [cytosol]
   Genes: 47770__SBML_DOTHSBML_DOT__peg_._22 or 47770__SBML_DOTHSBML_DOT__peg_._578 or 47770__SBML_DOTHSBML_DOT__peg_._740

94. Copper-transporting ATPase, EC 3.6.3.-, 3.6.3.4, 3.A.3.-.-
   H2O [cytosol] + ATP [cytosol] + Cu2+ [cytosol] -> ADP [cytosol] + Phosphate [cytosol] + Cu2+ [extracellular] + H+ [cytosol]
   Genes: 47770__SBML_DOTHSBML_DOT__peg_._22 or 47770__SBML_DOTHSBML_DOT__peg_._578 or 47770__SBML_DOTHSBML_DOT__peg_._740

95. Mg2+-importing ATPase, EC 3.6.3.2, 7.2.2.m
   H2O [cytosol] + ATP [cytosol] + Mg [extracellular] -> ADP [cytosol] + Phosphate [cytosol] + H+ [cytosol] + Mg [cytosol]

96. magnesium transport in/out via permease (no H+), EC 1.A.35.-.-
   Mg [cytosol] <-> Mg [extracellular]
   Genes: 47770__SBML_DOTHSBML_DOT__peg_._1238

Subsystem: Transport